Generated from BioCyc Pathway/Genome Database (bernardnguyen/RetSynth): PWY-2463, PWY-2229, PWY-5717
Organism: an organism or community that the file does not name
4 reactions and 5 genes.

- formononetin + NADPH + H+ + oxygen => 2-hydroxyformononetin + NADP+ + H2O in the CCO-CYTOSOL. formononetin,NADPH:oxygen oxidoreductase (2'-hydroxylating) (EC 1.14.13.53), encoded by (G-4761) or (G-5662) or (G-4181).
- 2-hydroxyformononetin + NADPH + H+ => (3R)-vestitone + NADP+ in the CCO-CYTOSOL. vestitone:NADP+ oxidoreductase (EC 1.3.1.45), encoded by (G-5706) or ().
- (3R)-vestitone + NADPH + H+ => 4'-methoxyisoflavan-2',4,7-triol + NADP+ in the CCO-CYTOSOL. (3R,4R)-4'-methoxyisoflavan-2',4,7-triol:NADP+ 4-oxidoreductase (EC 1.1.1.348), encoded by () or (G-5707).
- 4'-methoxyisoflavan-2',4,7-triol => (-)-medicarpin + H2O in the CCO-CYTOSOL. rxn07552 (EC 4.2.1.139), no gene assigned.

Genes: G-4761, G-5662, G-4181, G-5707, G-5706